One subsystem of Bartonella bacilliformis KC583 SEED model (ModelSEED/ProjectNotebooks), a genome-scale metabolic model of Bartonella bacilliformis KC583: 4 reactions and 1 gene.

reaction | equation | compartment | EC | gene rule | PMID
(S)-2-Aceto-2-hydroxybutanoate:NADP+ oxidoreductase (isomerizing) | 2-Aceto-2-hydroxybutanoate <=> (R)-3-Hydroxy-3-methyl-2-oxopentanoate | cytosol | 1.1.1.86 | peg.521 | -
(R)-2,3-Dihydroxy-3-methylpentanoate:NADP+ oxidoreductase | NADP + 2,3-Dihydroxy-3-methylvalerate <=> NADPH + H+ + (R)-3-Hydroxy-3-methyl-2-oxopentanoate | cytosol | 1.1.1.86 | peg.521 | -
2-Acetolactate methylmutase | ALCTT <=> 2-Oxo-3-hydroxyisovalerate | cytosol | 5.4.99.3 | peg.521 | -
(R)-2,3-Dihydroxy-3-methylbutanoate:NADP+ oxidoreductase | NADP + 2,3-Dihydroxy-isovalerate <=> NADPH + H+ + 2-Oxo-3-hydroxyisovalerate | cytosol | 1.1.1.86 | peg.521 | -

Subsystem: Branched-Chain Amino Acid Biosynthesis